Cardiolipin Biosynthesis CL(8:0/18:0/19:0/i-24:0) (SMP0696556)

Organism: Rattus norvegicus
Category: Metabolite Pathway / Metabolic
Propagated by homology from SMP0239464

Description
Cardiolipin (CL) is an important component of the inner mitochondrial membrane where it constitutes about 20% of the total lipid composition. It is essential for the optimal function of numerous enzymes that are involved in mitochondrial energy metabolism (Wikipedia). Cardiolipin biosynthesis occurs mainly in the mitochondria, but there also exists an alternative synthesis route for CDP-diacylglycerol that takes place in the endoplasmic reticulum. This second route may supplement this pathway. All membrane-localized enzymes are coloured dark green in the image. First, dihydroxyacetone phosphate (or glycerone phosphate) from glycolysis is used by the cytosolic enzyme glycerol-3-phosphate dehydrogenase [NAD(+)] to synthesize sn-glycerol 3-phosphate. Second, the mitochondrial outer membrane enzyme glycerol-3-phosphate acyltransferase esterifies an acyl-group to the sn-1 position of sn-glycerol 3-phosphate to form 1-acyl-sn-glycerol 3-phosphate (lysophosphatidic acid or LPA). Third, the enzyme 1-acyl-sn-glycerol-3-phosphate acyltransferase converts LPA into phosphatidic acid (PA or 1,2-diacyl-sn-glycerol 3-phosphate) by esterifying an acyl-group to the sn-2 position of the glycerol backbone. PA is then transferred to the inner mitochondrial membrane to continue cardiolipin synthesis. Fourth, magnesium-dependent phosphatidate cytidylyltransferase catalyzes the conversion of PA into CDP-diacylglycerol. Fifth, CDP-diacylglycerol--glycerol-3-phosphate 3-phosphatidyltransferase synthesizes phosphatidylglycerophosphate (PGP). Sixth, phosphatidylglycerophosphatase and protein-tyrosine phosphatase dephosphorylates PGP to form phosphatidylglycerol (PG). Last, cardiolipin synthase catalyzes the synthesis of cardiolipin by transferring a phosphatidyl group from a second CDP-diacylglycerol to PG. It requires a divalent metal cation cofactor.

References
PMID 15057822, PMID 22673903, PMID 15489334, PMID 15632090